W296_S350.asm1 (Gibbons-Lab/2023_cdiff_venturelli): Glyoxylate and dicarboxylate metabolism
Organism: an organism or community that the file does not name
5 reactions and 5 genes.
The model file names no subsystems; reactions are grouped by the subsystem or pathway that their identifiers have in BiGG, VMH, KEGG or MetaCyc, so a group may be only a fragment of its pathway.

reaction | equation | compartment | EC | gene rule | PMID
Glycolate oxidase | Glycolate + O2 => Glyoxylate + Hydrogen peroxide | cytosol | 1.1.3.15 | W296_S350_k141_32_149 | -
Glyoxylate dehydrogenase | Glyoxylate + H2O + O2 => Hydrogen peroxide + H+ + Oxalate | cytosol | 1.2.3.5 | - | -
Serine-glyoxilate aminotransferase | Glyoxylate + L-Serine <=> Glycine + Hydroxypyruvate | cytosol | 2.6.1.45 | W296_S350_k141_123_40 | -
(3R)-3-Hydroxybutanoyl-CoA hydro-lyase | (R)-3-Hydroxybutyryl-CoA <=> Crotonoyl-CoA + H2O | cytosol | 4.2.1.55 | W296_S350_k141_139_72 or W296_S350_k141_32_323 | -
Tartronate semialdehyde reductase (NADP) | 2-Hydroxy-3-oxopropanoate + H+ + NADPH => (R)-Glycerate + NADP+ | cytosol | - | W296_S350_k141_1_328 | -